One subsystem of 1496.3072.PATRIC.KEGGprot.bhi (csbl/cdifficile_diet_interactions), a genome-scale metabolic model of an organism or community that the file does not name: 6 reactions and 3 genes.
The model file names no subsystems; reactions are grouped by the subsystem or pathway that their identifiers have in BiGG, VMH, KEGG or MetaCyc, so a group may be only a fragment of its pathway.
The model names genes by KEGG entries, such as cdc:CD196_2070. These are probably homologs, not this organism's own genes.

1. (S)-Methylmalonate semialdehyde:NAD+ oxidoreductase, EC 1.2.1.3
   3-Oxo-2-methylpropanoate + H2O + NAD <-> Methylmalonate + NADH + 2 H+  (cytosol)
   Genes: cdc:CD196_2070

2. Isovaleryl-Coa Dehydrogenase, EC 1.3.8.4, 1.3.99.10, 1.3.99.3
   Isovaleryl-CoA + FAD <-> Dimethylacryloyl-CoA + FADH2  (cytosol)
   Genes: psyt:DSAG12_01122

3. 3-methyl-2-oxobutanoate dehydrogenase, 4-Methyl-2-oxopentanoate transforming, EC 1.2.4.4
   4MOP + TPP + H+ <-> 3-Methyl-1-hydroxybutyl-TPP + CO2  (cytosol)
   Genes: vbs:EGM51_15505

4. 3-methyl-2-oxobutanoate dehydrogenase, 3-Methyl-2-oxopentanoate transforming, EC 1.2.4.4
   3MOP + TPP + H+ <-> 2-Methyl-1-hydroxybutyl-TPP + CO2  (cytosol)
   Genes: vbs:EGM51_15505

5. 3-methyl-2-oxobutanoate dehydrogenase, 2-Methyl-1-hydroxypropyl-ThPP transforming, EC 1.2.4.4
   2-Methyl-1-hydroxypropyl-TPP + Lipoamide <-> TPP + S-(2-Methylpropionyl)-dihydrolipoamide  (cytosol)
   Genes: vbs:EGM51_15505

6. 3-methyl-2-oxobutanoate dehydrogenase, EC 1.2.4.4
   TPP + H+ + 3-Methyl-2-oxobutanoate <-> CO2 + 2-Methyl-1-hydroxypropyl-TPP  (cytosol)
   Genes: vbs:EGM51_15505

Subsystem: Valine, leucine and isoleucine degradation